Path2Models BMID000000140251: Carbon fixation in photosynthetic organisms
Organism: Desulfovibrio vulgaris subsp. vulgaris (strain DP4)
18 reactions and 33 genes.
The model assigns no subsystems; reactions are grouped by the KEGG pathway of their KEGG reaction, so a group may be only a fragment of its pathway. Arrows are two-way because the pipeline did not curate directions.

reaction | equation | compartment | EC | gene rule | PMID
D-fructose-1,6-bisphosphate D-glyceraldehyde-3-phosphate-lyase (glycerone-phosphate-forming) | D-fructofuranose 1,6-bisphosphate(4-) ⇌ D-glyceraldehyde 3-phosphate + glycerone phosphate | intracellular | 4.1.2.13 | Dvul_1089 or Dvul_2477 or MetaCyc_GHS0_1129_MONOMER or MetaCyc_GHS0_2543_MONOMER | -
D-glyceraldehyde-3-phosphate:NAD+ oxidoreductase (phosphorylating) | H(+) + NADH(2-) + 3-phosphonato-D-glyceroyl phosphate(4-) ⇌ D-glyceraldehyde 3-phosphate + NAD(+) + phosphate | intracellular | 1.2.1.12, 1.2.1.13, 1.2.1.59 | Dvul_1088 or Dvul_2386 or MetaCyc_GHS0_1128_MONOMER or MetaCyc_GHS0_2452_MONOMER | -
D-glyceraldehyde-3-phosphate aldose-ketose-isomerase | glycerone phosphate ⇌ D-glyceraldehyde 3-phosphate | intracellular | 5.3.1.1 | Dvul_1410 or MetaCyc_GHS0_1455_MONOMER | -
Sedoheptulose-7-phosphate:D-glyceraldehyde-3-phosphate glycolaldehyde transferase | sedoheptulose 7-phosphate(2-) + D-glyceraldehyde 3-phosphate ⇌ D-xylulose 5-phosphate(2-) + D-ribose 5-phosphate | intracellular | 2.2.1.1 | Dvul_0715 or MetaCyc_GHS0_741_MONOMER | -
D-ribose-5-phosphate aldose-ketose-isomerase | D-ribulose 5-phosphate(2-) ⇌ D-ribose 5-phosphate | intracellular | 5.3.1.20, 5.3.1.6 | Dvul_1553 or MetaCyc_GHS0_1601_MONOMER | -
D-Ribulose-5-phosphate 3-epimerase | D-xylulose 5-phosphate(2-) ⇌ D-ribulose 5-phosphate(2-) | intracellular | 5.1.3.1 | Dvul_0714 or MetaCyc_GHS0_740_MONOMER | -
D-Fructose 6-phosphate:D-glyceraldehyde-3-phosphate glycolaldehyde transferase | D-xylulose 5-phosphate(2-) + D-erythrose 4-phosphate(2-) ⇌ D-glyceraldehyde 3-phosphate + beta-D-fructofuranose 6-phosphate(2-) | intracellular | 2.2.1.1 | Dvul_0715 or MetaCyc_GHS0_741_MONOMER | -
D-glyceraldehyde-3-phosphate:NADP+ oxidoreductase (phosphorylating) | H(+) + 3-phosphonato-D-glyceroyl phosphate(4-) + NADPH ⇌ NADP(+) + D-glyceraldehyde 3-phosphate + phosphate | intracellular | 1.2.1.13, 1.2.1.59 | Dvul_1088 or Dvul_2386 | -
(S)-Malate:NADP+ oxidoreductase(oxaloacetate-decarboxylating) | CO(2) + pyruvate + NADPH ⇌ NADP(+) + (S)-malate | intracellular | 1.1.1.38, 1.1.1.39, 1.1.1.40, 4.1.1.3 | Dvul_2520 or MetaCyc_GHS0_2587_MONOMER | -
(S)-malate:NAD+ oxidoreductase (decarboxylating) | NAD(+) + (S)-malate ⇌ NADH(2-) + CO(2) + pyruvate | intracellular | 1.1.1.38, 1.1.1.39, 1.1.1.40, 4.1.1.3 | Dvul_2520 or MetaCyc_GHS0_2587_MONOMER | -
ATP:oxaloacetate carboxy-lyase (transphosphorylating;phosphoenolpyruvate-forming) | CO(2) + ADP + phosphoenolpyruvate ⇌ ATP + oxaloacetate | intracellular | 4.1.1.49 | - | -
L-Aspartate:2-oxoglutarate aminotransferase | oxaloacetate + L-glutamate ⇌ 2-oxoglutarate + L-aspartate(1-) | intracellular | 2.6.1.1 | Dvul_0165 or Dvul_2140 or MetaCyc_GHS0_1478_MONOMER or MetaCyc_GHS0_2200_MONOMER | -
L-Alanine:2-oxoglutarate aminotransferase | pyruvate + L-glutamate ⇌ 2-oxoglutarate + L-alanine zwitterion | intracellular | 2.6.1.2 | Dvul_0262 or Dvul_2381 or Dvul_0165 or Dvul_2140 | -
(S)-malate:NAD+ oxidoreductase | H(+) + NADH(2-) + oxaloacetate ⇌ NAD(+) + (S)-malate | intracellular | 1.1.1.299, 1.1.1.37, 1.1.1.38 | MetaCyc_GHS0_2418_MONOMER | -
ATP:pyruvate,phosphate phosphotransferase | pyruvate + ATP + phosphate ⇌ H(+) + diphosphate(3-) + AMP + phosphoenolpyruvate | intracellular | 2.7.9.1 | MetaCyc_GHS0_2808_MONOMER | -
D-Fructose-1,6-bisphosphate 1-phosphohydrolase | H2O + D-fructofuranose 1,6-bisphosphate(4-) ⇌ beta-D-fructofuranose 6-phosphate(2-) + phosphate | intracellular | 3.1.3.11 | Dvul_1321 or Dvul_1592 or Dvul_1167 or MetaCyc_GHS0_1365_MONOMER or MetaCyc_GHS0_1644_MONOMER | -
Sedoheptulose 1,7-bisphosphate D-glyceraldehyde-3-phosphate-lyase | D-erythrose 4-phosphate(2-) + glycerone phosphate ⇌ sedoheptulose 1,7-bisphosphate(4-) | intracellular | 4.1.2.-, 4.1.2.13 | Dvul_1089 or Dvul_2477 | -
ATP:3-phospho-D-glycerate 1-phosphotransferase | 3-phosphonato-D-glyceroyl phosphate(4-) + ADP ⇌ 3-phospho-D-glycerate + ATP | intracellular | 2.7.2.3 | Dvul_0716 or MetaCyc_GHS0_742_MONOMER | -